AGORA2 Streptococcus pneumoniae AP200: Glycine, serine, alanine, and threonine metabolism
Organism: Streptococcus pneumoniae AP200
12 reactions and 10 genes.

reaction | equation | compartment | EC | gene rule | PMID
aspartate kinase, irreversible | L-aspartate + ATP -> 4-Phospho-L-aspartate + ADP | cytosol | - | 574093.3.450.peg | -
aspartate-semialdehyde dehydrogenase | L-Aspartate 4-semialdehyde + NADP+ + phosphate <-> 4-Phospho-L-aspartate + H+ + NADPH | cytosol | 1.2.1.11 | 574093.3.1244_2.peg | -
Choline sulfate sulfohydrolase | Choline sulfate + H2O -> Choline + H+ + sulfate | cytosol | 3.1.6.6 | SPAP_RS08915 | -
homoserine dehydrogenase (NADH) | L-homoserine + NAD+ <-> L-Aspartate 4-semialdehyde + H+ + NADH | cytosol | 1.1.1.3 | 574093.3.1464.peg | -
homoserine dehydrogenase (NADPH) | L-homoserine + NADP+ <-> L-Aspartate 4-semialdehyde + H+ + NADPH | cytosol | 1.1.1.3 | 574093.3.1464.peg | -
homoserine kinase | ATP + L-homoserine -> ADP + H+ + O-phosphonato-L-homoserine(2-) | cytosol | 2.7.1.39 | 574093.3.1463_6.peg | -
Threonine Synthase | H2O + O-phosphonato-L-homoserine(2-) -> phosphate + L-threonine | cytosol | 4.2.3.1 | 574093.3.2195.peg | -
L-Threonine Deaminase | L-threonine -> 2-Oxobutanoate + Ammonium | cytosol | 4.3.1.19 | 574093.3.485_1.peg | -
3-Phospho-D-glycerateNAD+ 2-oxidoreductase | 3-Phospho-D-glycerate + NAD+ <-> 3-phosphonatooxypyruvate(3-) + H+ + NADH | cytosol | 1.1.1.95 | - | -
Phosphoserine Transaminase | 3-phosphonatooxypyruvate(3-) + L-glutamate -> 2-Oxoglutarate + O-Phospho-L-serine | cytosol | 2.6.1.52 | - | -
Phosphoserine Phosphatase (L-Serine) | H2O + O-Phospho-L-serine -> phosphate + L-serine | cytosol | 3.1.3.3 | 574093.3.1128_4.peg or 574093.3.1129_4.peg | -
Glycine Hydroxymethyltransferase, Reversible | L-serine + 5,6,7,8-Tetrahydrofolate <-> Glycine + H2O + 5,10-Methylenetetrahydrofolate | cytosol | 2.1.2.1 | 574093.3.1234.peg | -

Genes: 574093.3.1244_2.peg, 574093.3.450.peg, SPAP_RS08915, 574093.3.1234.peg, 574093.3.1464.peg, 574093.3.1463_6.peg, 574093.3.1128_4.peg, 574093.3.1129_4.peg, 574093.3.485_1.peg, 574093.3.2195.peg